Pathway: Cysteine and methionine metabolism - Nitratidesulfovibrio vulgaris DP4
KEGG pathway dvl00270
Organism: Nitratidesulfovibrio vulgaris DP4 (Prokaryotes > Bacteria > Thermodesulfobacteriota > Nitratidesulfovibrio)
Derived from the reference map by orthology, which does not show that the pathway is active here.
Class: Metabolism > Amino acid metabolism

Cysteine and methionine are sulfur-containing amino acids. Cysteine is synthesized from serine through different pathways in different organism groups. In bacteria and plants, cysteine is converted from serine (via acetylserine) by transfer of hydrogen sulfide. In animals, methionine-derived homocysteine is used as sulfur source and its condensation product with serine (cystathionine) is converted to cysteine. Cysteine is metabolized to pyruvate in multiple routes. Methionine is an essential amino acid, which animals cannot synthesize. In bacteria and plants, methionine is synthesized from aspartate. S-Adenosylmethionine (SAM), synthesized from methionine and ATP, is a methyl group donor in many important transfer reactions including DNA methylation for regulation of gene expression. SAM may also be used to regenerate methionine in the methionine salvage pathway.

Cysteine biosynthesis, serine => cysteine (module M00021, complete in this genome):
Step 1: L-Serine <=> O-Acetyl-L-serine. L-Serine + Acetyl-CoA <=> O-Acetyl-L-serine + CoA (R00586, EC 2.3.1.30). Catalysed by serine O-acetyltransferase: Dvul_2298.
Step 2: O-Acetyl-L-serine + Hydrogen sulfide => L-Cysteine. O-Acetyl-L-serine + Hydrogen sulfide <=> L-Cysteine + Acetate (R00897, EC 2.5.1.47). Catalysed by cysteine synthase: Dvul_2297.

Methionine biosynthesis, aspartate => homoserine => methionine (module M00017, partly present):
Step 1: L-Aspartate => 4-Phospho-L-aspartate. ATP + L-Aspartate <=> ADP + 4-Phospho-L-aspartate (R00480, EC 2.7.2.4). Catalysed by aspartate kinase: Dvul_1251.
Step 2: 4-Phospho-L-aspartate => L-Aspartate 4-semialdehyde. L-Aspartate 4-semialdehyde + Orthophosphate + NADP+ <=> 4-Phospho-L-aspartate + NADPH + H+ (R02291, EC 1.2.1.11). Catalysed by aspartate-semialdehyde dehydrogenase: Dvul_0328.
Step 3: L-Aspartate 4-semialdehyde <=> L-Homoserine. L-Homoserine + NAD+ <=> L-Aspartate 4-semialdehyde + NADH + H+ (R01773, EC 1.1.1.3). Catalysed by homoserine dehydrogenase: Dvul_2094. Alternatively: L-Homoserine + NADP+ <=> L-Aspartate 4-semialdehyde + NADPH + H+ (R01775, EC 1.1.1.3). Catalysed by homoserine dehydrogenase: Dvul_2094.
Step 4: L-Homoserine <=> O-Succinyl-L-homoserine. Reaction R01777. No gene is listed for this step.
Step 5: O-Succinyl-L-homoserine => L-Cystathionine. Reaction R03260. No gene is listed for this step.
Step 6: From the product of step 3: L-Homoserine => O-Phospho-L-homoserine. Reaction R01771. No gene is listed for this step.
Step 7: O-Phospho-L-homoserine => L-Cystathionine. Reaction R13363. No gene is listed for this step.
Step 8: L-Cystathionine => L-Homocysteine. L-Cystathionine + H2O <=> L-Homocysteine + Ammonia + Pyruvate (R01286, EC 4.4.1.13). Catalysed by cysteine-S-conjugate beta-lyase: Dvul_2797.
Step 9: L-Homocysteine => L-Methionine. 5-Methyltetrahydrofolate + L-Homocysteine <=> Tetrahydrofolate + L-Methionine (R00946, EC 2.1.1.13). Catalysed by 5-methyltetrahydrofolate--homocysteine methyltransferase: Dvul_1548. Alternatively: 5-Methyltetrahydropteroyltri-L-glutamate + L-Homocysteine <=> Tetrahydropteroyltri-L-glutamate + L-Methionine (R04405, EC 2.1.1.14). Catalysed by 5-methyltetrahydropteroyltriglutamate--homocysteine methyltransferase: Dvul_0025.

Methionine degradation (module M00035, partly present):
Step 1: L-Methionine => S-Adenosyl-L-methionine. Orthophosphate + Diphosphate + S-Adenosyl-L-methionine <=> ATP + L-Methionine + H2O (R00177, EC 2.5.1.6). Catalysed by S-adenosylmethionine synthetase: Dvul_0786.
Step 2: S-Adenosyl-L-methionine => S-Adenosyl-L-homocysteine. S-Adenosyl-L-methionine + DNA cytosine <=> S-Adenosyl-L-homocysteine + 5-Methylcytosine in DNA (R04858, EC 2.1.1.37). Catalysed by DNA (cytosine-5)-methyltransferase 1: Dvul_1040.
Step 3: S-Adenosyl-L-homocysteine => L-Homocysteine. S-Adenosyl-L-homocysteine + H2O <=> Adenosine + L-Homocysteine (R00192, EC 3.13.2.1). Catalysed by adenosylhomocysteinase: Dvul_2347.
Step 4: L-Serine + L-Homocysteine => L-Cystathionine. Reaction R01290. No gene is listed for this step.

Further reactions:
- 5'-Methylthioadenosine => S-Methyl-5-thio-D-ribose 1-phosphate. 5'-Methylthioadenosine + Orthophosphate <=> Adenine + S-Methyl-5-thio-D-ribose 1-phosphate (R01402, EC 2.4.2.28). Catalysed by purine-nucleoside/S-methyl-5'-thioadenosine phosphorylase / adenosine deaminase: Dvul_2619.
- S-Methyl-5-thio-D-ribose 1-phosphate <=> S-Methyl-5-thio-D-ribulose 1-phosphate (R04420, EC 5.3.1.23). Catalysed by methylthioribose-1-phosphate isomerase: Dvul_2877.
- 5'-Methylthioadenosine => 5'-S-Methyl-5'-thioinosine. 5'-Methylthioadenosine + H2O <=> 5'-S-Methyl-5'-thioinosine + Ammonia (R09660, EC 3.5.4.31). Catalysed by 5-methylthioadenosine/S-adenosylhomocysteine deaminase: Dvul_1335.
- L-Aspartate 4-semialdehyde => L-Homocysteine. Hydrogen sulfide + L-Aspartate 4-semialdehyde + 2 Reduced ferredoxin + 2 H+ <=> L-Homocysteine + H2O + 2 Oxidized ferredoxin (R12505, EC 2.8.1.16). Catalysed by L-aspartate semialdehyde sulfurtransferase: Dvul_0430; L-aspartate semialdehyde sulfurtransferase ferredoxin: Dvul_1236.
- S-Inosyl-L-homocysteine => S-Adenosyl-L-homocysteine. S-Adenosyl-L-homocysteine + H2O <=> S-Inosyl-L-homocysteine + Ammonia (R00193, EC 3.5.4.28). Catalysed by 5-methylthioadenosine/S-adenosylhomocysteine deaminase: Dvul_1335.
- 2-Oxobutanoate <=> (S)-2-Aminobutanoate. (S)-2-Aminobutanoate + 2-Oxoglutarate <=> 2-Oxobutanoate + L-Glutamate (R10991, EC 2.6.1.42). Catalysed by branched-chain amino acid aminotransferase: Dvul_0190, Dvul_0329.
- L-Cysteine <=> Pyruvate. L-Cysteine + H2O <=> Hydrogen sulfide + Pyruvate + Ammonia (R00782, EC 4.4.1.13). Catalysed by cysteine-S-conjugate beta-lyase: Dvul_2797.
- 3-Sulfino-L-alanine => 3-Sulfinylpyruvate. 3-Sulfino-L-alanine + 2-Oxoglutarate <=> 3-Sulfinylpyruvate + L-Glutamate (R02619, EC 2.6.1.1). Catalysed by aspartate aminotransferase: Dvul_0165; aspartate aminotransferase: Dvul_2140.
- Mercaptopyruvate => 3-Mercaptolactate. 3-Mercaptolactate + NAD+ <=> Mercaptopyruvate + NADH + H+ (R03104, EC 1.1.1.27). Catalysed by L-lactate dehydrogenase: Dvul_2352.
- L-Cysteine <=> Mercaptopyruvate. L-Cysteine + 2-Oxoglutarate <=> Mercaptopyruvate + Glutamate (R00896, EC 2.6.1.1). Catalysed by aspartate aminotransferase: Dvul_0165; aspartate aminotransferase: Dvul_2140.
- L-Cysteate <=> 3-Sulfopyruvate. L-Cysteate + 2-Oxoglutarate <=> 3-Sulfopyruvate + L-Glutamate (R02433, EC 2.6.1.1). Catalysed by aspartate aminotransferase: Dvul_0165; aspartate aminotransferase: Dvul_2140.
- D-Cysteine => Pyruvate. D-Cysteine + H2O <=> Hydrogen sulfide + Ammonia + Pyruvate (R01874, EC 4.4.1.15). Catalysed by D-cysteine desulfhydrase: Dvul_0604.
- L-Cystine => Thiocysteine. L-Cystine + H2O <=> Pyruvate + Ammonia + Thiocysteine (R02408, EC 4.4.1.13). Catalysed by cysteine-S-conjugate beta-lyase: Dvul_2797.
- L-Serine => Dehydroalanine. L-Serine <=> Dehydroalanine + H2O (R00590, EC 4.3.1.17). Catalysed by L-serine dehydratase: Dvul_1086.
- 3-Phosphonooxypyruvate <=> 3-Phospho-D-glycerate. 3-Phospho-D-glycerate + NAD+ <=> 3-Phosphonooxypyruvate + NADH + H+ (R01513, EC 1.1.1.95). Catalysed by D-3-phosphoglycerate dehydrogenase / 2-oxoglutarate reductase: Dvul_2644.
- O-Phospho-L-serine => L-Cysteine. O-Phospho-L-serine + Hydrogen sulfide <=> L-Cysteine + Orthophosphate (R07274, EC 2.5.1.47). Catalysed by cysteine synthase: Dvul_2297.

Modules complete in this genome:
- Cysteine biosynthesis, serine => cysteine (M00021)
